Latilactobacillus_curvatus_ELA204023__testmultiplegenomes.RAST.fbamodel (TheMEMOLab/SalmonMicrobialGenomeAtlas_SMGA): genome-scale metabolic model of Latilactobacillus curvatus
File Latilactobacillus_curvatus_ELA204023__testmultiplegenomes.RAST.fbamodel.sbml in the GitHub repository TheMEMOLab/SalmonMicrobialGenomeAtlas_SMGA.

The model has 810 reactions, 902 metabolites and 511 genes. Metabolites by compartment: cytosol_0 696, extracellular_0 206.
The model file names no subsystems; reactions are grouped by the subsystem or pathway that their identifiers have in BiGG, VMH, KEGG or MetaCyc, so a group may be only a fragment of its pathway.

Subsystems (reactions, genes):
- Reactions with no subsystem: 194, 173
- Transport: 118, 96
- Exchange and demand reactions: 104, 0
- Purine metabolism: 51, 48
- Pyrimidine metabolism: 49, 28
- Glycolysis / Gluconeogenesis: 16, 25
- Lipopolysaccharide biosynthesis: 16, 1
- Porphyrin and chlorophyll metabolism: 15, 3
- Amino sugar and nucleotide sugar metabolism: 11, 12
- Ubiquinone and other terpenoid-quinone biosynthesis: 11, 1
- Pentose phosphate pathway: 10, 9
- Alanine, aspartate and glutamate metabolism: 10, 10
- Terpenoid backbone biosynthesis: 10, 9
- Pantothenate and CoA biosynthesis: 9, 6
- One carbon pool by folate: 9, 6
- Galactose metabolism: 8, 12
- Peptidoglycan biosynthesis: 8, 6
- Nicotinate and nicotinamide metabolism: 7, 5
- Arginine and proline metabolism: 7, 4
- Glycine, serine and threonine metabolism: 7, 11
- Pyruvate metabolism: 6, 7
- Fatty acid elongation: 6, 1
- Streptomycin biosynthesis: 6, 13
- Cysteine and methionine metabolism: 6, 6
- Fatty acid biosynthesis: 6, 2
- Glycerophospholipid metabolism: 5, 6
- Thiamine metabolism: 5, 5
- Phenylalanine, tyrosine and tryptophan biosynthesis: 5, 5
- Starch and sucrose metabolism: 5, 8
- Methane metabolism: 4, 3
- Propanoate metabolism: 4, 6
- Glyoxylate and dicarboxylate metabolism: 4, 3
- Fructose and mannose metabolism: 4, 6
- Lysine biosynthesis: 4, 2
- Glutathione metabolism: 3, 4
- Folate biosynthesis: 3, 4
- D-Glutamine and D-glutamate metabolism: 3, 3
- glycerol-3-phosphate to cytochrome bo oxidase electron transfer: 2, 1
- Taurine and hypotaurine metabolism: 2, 4
- Phenylalanine metabolism: 2, 4
- Riboflavin metabolism: 2, 1
- Carbon fixation in photosynthetic organisms: 2, 2
- Glycerolipid metabolism: 2, 4
- Inositol phosphate metabolism: 2, 1
- Pentose and glucuronate interconversions: 2, 4
- Lipoic acid metabolism: 2, 1
- Vitamin B6 metabolism: 2, 1
- D-Alanine metabolism: 2, 3
- Valine, leucine and isoleucine biosynthesis: 2, 1
- superpathway of chorismate metabolism: 2, 0
- Lipid A-core biosynthesis (E. coli K-12): 2, 0
- (aminomethyl)phosphonate degradation: 1, 1
- Fatty Acid Degradation: 1, 1
- glycerol degradation I: 1, 3
- 1,3-propanediol biosynthesis (engineered): 1, 1
- Carbon fixation pathways in prokaryotes: 1, 1
- superoxide radicals degradation: 1, 1
- ATP biosynthesis: 1, 7
- superpathway of methylglyoxal degradation: 1, 1
- aerobic respiration I (cytochrome c): 1, 3
- sedoheptulose bisphosphate bypass: 1, 1
- pentose phosphate pathway (oxidative branch) I: 1, 1
- Butanoate metabolism: 1, 1
- methanogenesis from H2 and CO2: 1, 2
- Biosynthesis of siderophore group nonribosomal peptides: 1, 2
- Nitrogen metabolism: 1, 0
- Synthesis and degradation of ketone bodies: 1, 1
- Lysine degradation: 1, 0
- Butirosin and neomycin biosynthesis: 1, 1
- rubber biosynthesis: 1, 1
- glycerol degradation V: 1, 4
- heterolactic fermentation: 1, 2
- Tryptophan metabolism: 1, 0
- ophiobolin F biosynthesis: 1, 2
- Sulfur metabolism: 1, 3
- enterobacterial common antigen biosynthesis: 1, 1
- Valine, leucine and isoleucine degradation: 1, 1
- Benzoate degradation: 1, 1
- 9-decynoate biosynthesis: 1, 1
- thiamine diphosphate biosynthesis I (E. coli): 1, 1
- L-lysine degradation VII: 1, 0
- pyruvate fermentation to acetate and lactate I: 1, 4
- iron reduction and absorption: 1, 0
- Biotin metabolism: 1, 0

Biomass reaction GramNegativeBiomass auto biomass: 0.00280616 Ubiquinone-8 + 0.285438 L-Lysine + 0.00280616 Tetrahydrofolate + 0.0134264 dCTP + 0.00280616 ACP + Protein biosynthesis + 35.5403 H2O + 0.219088 L-Glutamate + 0.120677 L-Tyrosine + DNA replication + 0.50987 Glycine + 0.00280616 NAD + 0.00280616 Riboflavin + 0.0186176 TTP + 0.00280616 Putrescine + 0.0134264 dGTP + 0.00280616 Sulfate + 0.00280616 Mg + 0.00280616 Calomide + 0.00280616 Cu2+ + 0.00280616 5-Methyltetrahydrofolate + RNA transcription + 0.00280616 BIOT + 0.00280616 GSH + 0.00280616 FAD + 0.375389 L-Leucine + 0.241799 L-Isoleucine + 0.00280616 Fe2+ + 0.00280616 Siroheme + 0.135407 GTP + 0.184355 L-Proline + 0.00280616 FMN + 0.00280616 UDP-N-acetylglucosamine + 0.427934 L-Alanine + 0.00280616 Co2+ + 0.0311453 Phosphatidylglycerol dioctadecanoyl + 0.00280616 10-Formyltetrahydrofolate + 0.00280616 TPP + 0.0472019 L-Tryptophan + 0.00280616 CoA + 0.0250106 core oligosaccharide lipid A + 0.179456 L-Serine + 0.352233 L-Valine + 0.00280616 Ca2+ + 0.0792636 L-Histidine + 0.219088 L-Glutamine + 0.0311453 Stearoylcardiolipin (B. subtilis) + 0.127801 L-Methionine + 0.154519 L-Phenylalanine + 0.00280616 Menaquinone 8 + 0.00280616 fe3 + 0.00280616 NADP + 0.246697 L-Arginine + 0.0250106 Peptidoglycan polymer (n subunits) + 40.1102 ATP + 0.00280616 Mn2+ + 0.200831 L-Asparagine + 0.00280616 2-Demethylmenaquinone 8 + 0.00280616 Zn2+ + 0.00280616 S-Adenosyl-L-methionine + 0.0250106 Bactoprenyl diphosphate + 0.00280616 K+ + 0.00280616 Spermidine + 0.0761465 L-Cysteine + 0.200831 L-Aspartate + 0.00280616 Heme + 0.0841036 CTP + 0.0908319 UTP + 0.00280616 Cl- + 0.0186176 dATP + 0.0311453 phosphatidylethanolamine dioctadecanoyl + 0.00280616 Pyridoxal phosphate + 0.211073 L-Threonine => Biomass + 40 ADP + 0.0250106 Peptidoglycan polymer (n-1 subunits) + 39.9972 Phosphate + 0.00280616 apo-ACP + 40 H+ + 0.00280616 Cobinamide + 0.484606 PPi + 0.00280616 Dimethylbenzimidazole